Tryptophan metabolism in Streptococcus sanguinis SK1059
Subsystem of AGORA2 Streptococcus sanguinis SK1059, a genome-scale metabolic model of Streptococcus sanguinis SK1059, version 2.01. It holds 14 reactions and 19 genes.

- 5-hydroxy-L-tryptophan + H+ => CO2 + Serotonin in the cytosol. 5-Hydroxy-L-Tryptophan Decarboxy-Lyase (EC 4.1.1.28), encoded by WP_002924017.1 or HMPREF9396_RS01420. MetaNetX MNXR95078.
- 5-hydroxykynurenine + H+ => 5-Hydroxykynurenamine + CO2 in the cytosol. 5-Hydroxykynurenamine Decarboxy-Lyase (EC 4.1.1.28), encoded by WP_002924017.1 or HMPREF9396_RS01420. MetaNetX MNXR279.
- 2 Acetyl-CoA <=> Acetoacetyl-CoA + CoA in the cytosol. Acetyl Coenzyme A C-Acetyltransferase (EC 2.3.1.9), no gene assigned. Rhea 21039; KEGG R00238; MetaNetX MNXR95194.
- chorismate + L-glutamine => anthranilate + L-glutamate + H+ + Pyruvate in the cytosol. anthranilate synthase (EC 4.1.3.27), encoded by 888823.3.1210_2.peg or 888823.3.1211_1.peg. MetaNetX MNXR32743.
- anthranilate + 5-Phospho-alpha-D-ribose 1-diphosphate => Diphosphate + N-(5-Phospho-D-ribosyl)anthranilate in the cytosol. anthranilate phosphoribosyltransferase (EC 2.4.2.18), encoded by 888823.3.1209_5.peg. MetaNetX MNXR68365.
- N-(5-Phospho-D-ribosyl)anthranilate <=> 1-(2-Carboxyphenylamino)-1-deoxy-D-ribulose 5-phosphate in the cytosol. phosphoribosylanthranilate isomerase (EC 5.3.1.24), encoded by 888823.3.1207_6.peg or 888823.3.664_8.peg. MetaNetX MNXR4422.
- 1-(2-Carboxyphenylamino)-1-deoxy-D-ribulose 5-phosphate + H+ => C-(3-Indolyl)-glycerol 3-phosphate + CO2 + H2O in the cytosol. indole-3-glycerol-phosphate synthase (EC 4.1.1.48), encoded by 888823.3.1208_9.peg. MetaNetX MNXR3091.
- C-(3-Indolyl)-glycerol 3-phosphate + L-serine => Glyceraldehyde 3-phosphate + H2O + L-tryptophan in the cytosol. tryptophan synthase (indoleglycerol phosphate) (EC 4.2.1.20), encoded by 888823.3.1205_10.peg or 888823.3.1206_11.peg or 888823.3.1212_11.peg. MetaNetX MNXR7565.
- C-(3-Indolyl)-glycerol 3-phosphate <=> Glyceraldehyde 3-phosphate + Indole in the cytosol. (1S,2R)-1-C-(indol-3-yl)glycerol 3-phosphate (EC 4.2.1.20), encoded by (HMPREF9396_RS05940 and (HMPREF9396_RS05945 or HMPREF9396_RS05975)) or HMPREF9396_RS06585. MetaNetX MNXR9546.
- Indole + L-serine => H2O + L-tryptophan in the cytosol. tryptophan synthase (indole) (EC 4.2.1.122, 4.2.1.20), encoded by (HMPREF9396_RS05940 and (HMPREF9396_RS05975 or HMPREF9396_RS05945)) or HMPREF9396_RS06585.
- H+ + L-tryptophan => CO2 + Tryptamine in the cytosol. L-Tryptophan Decarboxy-Lyase (EC 4.1.1.28), encoded by WP_002924017.1 or HMPREF9396_RS01420. Rhea 30342; KEGG R00685; MetaNetX MNXR101250.
- chorismate + Ammonium => anthranilate + H2O + H+ + Pyruvate in the cytosol. anthranilate synthase 2 (EC 4.1.3.27), encoded by HMPREF9396_RS05965 and HMPREF9396_RS05970. MetaNetX MNXR81688.
- 5-(beta-Formylethyl)-4,6-dihydroxypicolinate + H2O + NADP+ <=> 5-(beta-Carboxyethyl)-4,6-dihydroxypicolinate + 2 H+ + NADPH in the cytosol. 5-(2-Formylethyl)-4,6-dihydroxypicolinate: NADP+ Oxidoreductase, encoded by HMPREF9396_RS03260 or WP_002924649.1.
- 5-(beta-Formylethyl)-4,6-dihydroxypicolinate + H2O + NAD+ <=> 5-(beta-Carboxyethyl)-4,6-dihydroxypicolinate + 2 H+ + NADH in the cytosol. 5-(2-Formylethyl)-4,6-dihydroxypicolinate: NAD+ Oxidoreductase, encoded by WP_002924649.1 or HMPREF9396_RS03260.